One subsystem of EMBL GEMs Lactobacillus reuteri DSM 20016, a genome-scale metabolic model of Lactobacillus reuteri DSM 20016: 9 reactions and 6 genes.
The model file names no subsystems; reactions are grouped by the subsystem or pathway that their identifiers have in BiGG, VMH, KEGG or MetaCyc, so a group may be only a fragment of its pathway.

- ATP + Deoxycytidine => ADP + DCMP + H+ in the cytosol. Deoxycytidine kinase (EC 2.7.1.145, 2.7.1.213, 2.7.1.74), encoded by WP_003664204.1.
- GTP + NAD+ => GDP + H+ + NADP+ in the cytosol. NAD kinase  GTP (EC 2.7.1.23), encoded by WP_003666883.1.
- DATP + NAD+ => DADP + H+ + NADP+ in the cytosol. NAD kinase  dATP (EC 2.7.1.23), encoded by WP_003666883.1.
- DGTP + NAD+ => DGDP + H+ + NADP+ in the cytosol. NAD kinase  dGTP (EC 2.7.1.23), encoded by WP_003666883.1.
- DCTP + NAD+ => DCDP + H+ + NADP+ in the cytosol. NAD kinase  dCTP (EC 2.7.1.23), encoded by WP_003666883.1.
- DTTP + NAD+ => DTDP + H+ + NADP+ in the cytosol. NAD kinase  dTTP (EC 2.7.1.23), encoded by WP_003666883.1.
- ATP + N2-Formyl-N1-(5-phospho-D-ribosyl)glycinamide + L-Glutamine + H2O => ADP + 2-(Formamido)-N1-(5-phospho-D-ribosyl)acetamidine + L-Glutamate + 2 H+ + Phosphate in the cytosol. Phosphoribosylformylglycinamidine synthase (EC 6.3.5.3), encoded by WP_003669722.1 and WP_003669724.1 and WP_011953374.1.
- ATP + 2-(Formamido)-N1-(5-phospho-D-ribosyl)acetamidine => ADP + 5-amino-1-(5-phospho-D-ribosyl)imidazole + H+ + Phosphate in the cytosol. Phosphoribosylaminoimidazole synthetase (EC 6.3.3.1), encoded by WP_003669727.1.
- 2 H2O + O2 + Urate => Allantoin + CO2 + Hydrogen peroxide in the cytosol. Uricase (EC 1.7.3.3), no gene assigned.

Subsystem: Nucleotides and nucleic acids